One subsystem of AGORA2 Bifidobacterium longum longum CCUG 52486, a genome-scale metabolic model of Bifidobacterium longum longum CCUG 52486, version 2.01: 89 reactions and 8 genes.

reaction | equation | compartment | EC | gene rule | PMID
myristoyl-1-acylglycerol-3-phosphate O-acyltransferase | 1-tetradecanoyl-sn-glycerol 3-phosphate + Tetradecanoyl-CoA (n-C14:0CoA) -> CoA + 1,2-ditetradecanoyl-sn-glycerol 3-phosphate | cytosol | 2.3.1.51 | 537937.5.peg.1462 or 537937.5.peg.342 | -
CDP-diacylglycerol synthetase (n-C14:0) | CTP + H+ + 1,2-ditetradecanoyl-sn-glycerol 3-phosphate -> CDP-1,2-ditetradecanoylglycerol + Diphosphate | cytosol | 2.7.7.41 | 537937.5.peg.1557 | -
Phosphatidylglycerol synthase (n-C14:0) | CDP-1,2-ditetradecanoylglycerol + Glycerol 3-phosphate -> CMP + H+ + Phosphatidylglycerophosphate (ditetradecanoyl, n-C14:0) | cytosol | 2.7.8.5 | 537937.5.peg.1450 or 537937.5.peg.888 | -
palmitoyl-1-acylglycerol-3-phosphate O-acyltransferase | 1-hexadecanoyl-sn-glycerol 3-phosphate + Palmitoyl-CoA (n-C16:0CoA) -> CoA + 1,2-dihexadecanoyl-sn-glycerol 3-phosphate | cytosol | 2.3.1.51 | 537937.5.peg.1462 or 537937.5.peg.342 | -
CDP-diacylglycerol synthetase (n-C16:0) | CTP + H+ + 1,2-dihexadecanoyl-sn-glycerol 3-phosphate -> CDP-1,2-dihexadecanoylglycerol + Diphosphate | cytosol | 2.7.7.41 | 537937.5.peg.1557 | -
Phosphatidylglycerol synthase (n-C16:0) | CDP-1,2-dihexadecanoylglycerol + Glycerol 3-phosphate -> CMP + H+ + Phosphatidylglycerophosphate (dihexadecanoyl, n-C16:0) | cytosol | 2.7.8.5 | 537937.5.peg.1450 or 537937.5.peg.888 | -
stearoyl-1-acylglycerol-3-phosphate O-acyltransferase | 1-octadecanoyl-sn-glycerol 3-phosphate + Stearoyl-CoA (n-C18:0CoA) -> CoA + 1,2-dioctadecanoyl-sn-glycerol 3-phosphate | cytosol | 2.3.1.51 | 537937.5.peg.1462 or 537937.5.peg.342 | -
CDP-diacylglycerol synthetase (n-C18:0) | CTP + H+ + 1,2-dioctadecanoyl-sn-glycerol 3-phosphate -> CDP-1,2-dioctadecanoylglycerol + Diphosphate | cytosol | 2.7.7.41 | 537937.5.peg.1557 | -
Phosphatidylglycerol synthase (n-C18:0) | CDP-1,2-dioctadecanoylglycerol + Glycerol 3-phosphate -> CMP + H+ + Phosphatidylglycerophosphate (dioctadecanoyl, n-C18:0) | cytosol | 2.7.8.5 | 537937.5.peg.1450 or 537937.5.peg.888 | -
anteisopentadecanoyl-1-acylglycerol-3-phosphate O-acyltransferase | 1-anteisopentadecanoyl-sn-glycerol 3-phosphate (12-methyl-tetradecanoyl, anteiso-C15) + fa4coa,Anteiso-C15:0 CoA Anteisopentadecanoyl-CoA -> CoA + H+ + 1,2-dianteisopentadecanoyl-sn-glycerol 3-phosphate (12-methyl-tetradecanoyl, anteiso-C15) | cytosol | 2.3.1.51 | 537937.5.peg.1462 or 537937.5.peg.342 | -
anteisopentadecanoyl-phosphatidate cytidylyltransferase | CTP + H+ + 1,2-dianteisopentadecanoyl-sn-glycerol 3-phosphate (12-methyl-tetradecanoyl, anteiso-C15) -> CDP-1,2-dianteisopentadecanoylglycerol (12-methyl-tetradecanoyl, anteiso-C15) + Diphosphate | cytosol | 2.7.7.41 | 537937.5.peg.1557 | -
anteisopentadecanoyl-CDPdiacylglycerolsn-glycerol-3-phosphate 3-phosphatidyltransferase | CDP-1,2-dianteisopentadecanoylglycerol (12-methyl-tetradecanoyl, anteiso-C15) + Glycerol 3-phosphate -> CMP + H+ + Phosphatidylglycerophosphate (12-methyl-tetradecanoyl, anteiso-C15) | cytosol | 2.7.8.5 | 537937.5.peg.1450 or 537937.5.peg.888 | -
anteisoheptadecanoyl-1-acylglycerol-3-phosphate O-acyltransferase | 1-anteisoheptadecanoyl-sn-glycerol 3-phosphate (14-methyl-hexadecanoyl, anteiso-C17) + fa12coa,Anteiso-C17:0 CoA Anteisoheptadecanoyl-CoA -> CoA + 1,2-dianteisoheptadecanoyl-sn-glycerol 3-phosphate (14-methyl-hexadecanoyl, anteiso-C17) | cytosol | 2.3.1.51 | 537937.5.peg.1462 or 537937.5.peg.342 | -
anteisoheptadecanoyl-phosphatidate cytidylyltransferase | CTP + H+ + 1,2-dianteisoheptadecanoyl-sn-glycerol 3-phosphate (14-methyl-hexadecanoyl, anteiso-C17) -> CDP-1,2-dianteisoheptadecanoylglycerol (14-methyl-hexadecanoyl, anteiso-C17) + Diphosphate | cytosol | 2.7.7.41 | 537937.5.peg.1557 | -
anteisoheptadecanoyl-CDPdiacylglycerolsn-glycerol-3-phosphate 3-phosphatidyltransferase | CDP-1,2-dianteisoheptadecanoylglycerol (14-methyl-hexadecanoyl, anteiso-C17) + Glycerol 3-phosphate -> CMP + H+ + Phosphatidylglycerophosphate (14-methyl-hexadecanoyl, anteiso-C17) | cytosol | 2.7.8.5 | 537937.5.peg.1450 or 537937.5.peg.888 | -
isotetradecanoyl-1-acylglycerol-3-phosphate O-acyltransferase | 1-isotetradecanoyl-sn-glycerol 3-phosphate (12-methyl-tridecanoyl, iso-C14) + fa1coa,Iso-C14:0 CoA Isotetradecanoyl-CoA -> CoA + H+ + 1,2-diisotetradecanoyl-sn-glycerol 3-phosphate (12-methyl-tridecanoyl, iso-C14) | cytosol | 2.3.1.51 | 537937.5.peg.1462 or 537937.5.peg.342 | -
isotetradecanoyl-phosphatidate cytidylyltransferase | CTP + H+ + 1,2-diisotetradecanoyl-sn-glycerol 3-phosphate (12-methyl-tridecanoyl, iso-C14) -> CDP-1,2-diisotetradecanoylglycerol (12-methyl-tridecanoyl, iso-C14) + Diphosphate | cytosol | 2.7.7.41 | 537937.5.peg.1557 | -
isotetradecanoyl-CDPdiacylglycerolsn-glycerol-3-phosphate 3-phosphatidyltransferase | CDP-1,2-diisotetradecanoylglycerol (12-methyl-tridecanoyl, iso-C14) + Glycerol 3-phosphate -> CMP + H+ + Phosphatidylglycerophosphate (12-methyltridecanoyl, iso-C14) | cytosol | 2.7.8.5 | 537937.5.peg.1450 or 537937.5.peg.888 | -
isopentadecanoyl-1-acylglycerol-3-phosphate O-acyltransferase | 1-isopentadecanoyl-sn-glycerol 3-phosphate (13-methyl-tetradecanoyl, iso-C15) + fa3coa,Iso-C15:0 CoA Isopentadecanoyl-CoA -> CoA + H+ + 1,2-diisopentadecanoyl-sn-glycerol 3-phosphate (13-methyl-tetradecanoyl, iso-C15) | cytosol | 2.3.1.51 | 537937.5.peg.1462 or 537937.5.peg.342 | -
isopentadecanoyl-phosphatidate cytidylyltransferase | CTP + H+ + 1,2-diisopentadecanoyl-sn-glycerol 3-phosphate (13-methyl-tetradecanoyl, iso-C15) -> CDP-1,2-diisopentadecanoylglycerol (13-methyl-tetradecanoyl, iso-C15) + Diphosphate | cytosol | 2.7.7.41 | 537937.5.peg.1557 | -
isopentadecanoyl-CDPdiacylglycerolsn-glycerol-3-phosphate 3-phosphatidyltransferase | CDP-1,2-diisopentadecanoylglycerol (13-methyl-tetradecanoyl, iso-C15) + Glycerol 3-phosphate -> CMP + H+ + Phosphatidylglycerophosphate (13-methyltetradecanoyl, iso-C15) | cytosol | 2.7.8.5 | 537937.5.peg.1450 or 537937.5.peg.888 | -
isohexadecanoyl-1-acylglycerol-3-phosphate O-acyltransferase | 1-isohexadecanoyl-sn-glycerol 3-phosphate (14-methyl-pentadecanoyl, iso-C16) + fa6coa,Iso-C16:0 CoA Isohexadecanoyl-CoA -> CoA + H+ + 1,2-diisohexadecanoyl-sn-glycerol 3-phosphate (14-methyl-pentadecanoyl, iso-C16) | cytosol | 2.3.1.51 | 537937.5.peg.1462 or 537937.5.peg.342 | -
isohexadecanoyl-phosphatidate cytidylyltransferase | CTP + H+ + 1,2-diisohexadecanoyl-sn-glycerol 3-phosphate (14-methyl-pentadecanoyl, iso-C16) -> CDP-1,2-diisohexadecanoylglycerol (14-methyl-pentadecanoyl, iso-C16) + Diphosphate | cytosol | 2.7.7.41 | 537937.5.peg.1557 | -
isohexadecanoyl-CDPdiacylglycerolsn-glycerol-3-phosphate 3-phosphatidyltransferase | CDP-1,2-diisohexadecanoylglycerol (14-methyl-pentadecanoyl, iso-C16) + Glycerol 3-phosphate -> CMP + H+ + Phosphatidylglycerophosphate (14-methylpentadecanoyl, iso-C16) | cytosol | 2.7.8.5 | 537937.5.peg.1450 or 537937.5.peg.888 | -
isoheptadecanoyl-1-acylglycerol-3-phosphate O-acyltransferase | 1-isoheptadecanoyl-sn-glycerol 3-phosphate (15-methyl-hexadecanoyl, iso-C17) + fa11coa, Iso-C17:0 CoA Isoheptadecanoyl-CoA -> CoA + 1,2-diisoheptadecanoyl-sn-glycerol 3-phosphate (15-methyl-hexadecanoyl, iso-C17) | cytosol | 2.3.1.51 | 537937.5.peg.1462 or 537937.5.peg.342 | -
isoheptadecanoyl-phosphatidate cytidylyltransferase | CTP + H+ + 1,2-diisoheptadecanoyl-sn-glycerol 3-phosphate (15-methyl-hexadecanoyl, iso-C17) -> CDP-1,2-diisoheptadecanoylglycerol (15-methyl-hexadecanoyl, iso-C17) + Diphosphate | cytosol | 2.7.7.41 | 537937.5.peg.1557 | -
isoheptadecanoyl-CDPdiacylglycerolsn-glycerol-3-phosphate 3-phosphatidyltransferase | CDP-1,2-diisoheptadecanoylglycerol (15-methyl-hexadecanoyl, iso-C17) + Glycerol 3-phosphate -> CMP + H+ + Phosphatidylglycerophosphate (15-methyl-hexadecanoyl, iso-C17) | cytosol | 2.7.8.5 | 537937.5.peg.1450 or 537937.5.peg.888 | -
1-tetradecanoyl-sn-glycerol 3-phosphate O-acyltransferase (n-C12:0) | 1-acyl-sn-glycerol 3-phosphate(2-) + Dodecanoyl-ACP (n-C12:0ACP) -> acyl carrier protein + 1,2-didodecanoyl-sn-glycerol 3-phosphate | cytosol | 2.3.1.51 | 537937.5.peg.1462 or 537937.5.peg.342 | -
CDP-diacylglycerol synthetase (n-C12:0) | CTP + H+ + 1,2-didodecanoyl-sn-glycerol 3-phosphate -> CDP-1,2-didodecanoylglycerol + Diphosphate | cytosol | 2.7.7.41 | 537937.5.peg.1557 | -
Phosphatidylglycerol synthase (n-C12:0) | CDP-1,2-didodecanoylglycerol + Glycerol 3-phosphate -> CMP + H+ + Phosphatidylglycerophosphate (didodecanoyl, n-C12:0) | cytosol | 2.7.8.5 | 537937.5.peg.1450 or 537937.5.peg.888 | -
1-tetradecanoyl-sn-glycerol 3-phosphate O-acyltransferase (n-C14:0) | 1-tetradecanoyl-sn-glycerol 3-phosphate + Myristoyl-ACP (n-C14:0ACP) -> acyl carrier protein + 1,2-ditetradecanoyl-sn-glycerol 3-phosphate | cytosol | 2.3.1.51 | 537937.5.peg.1462 or 537937.5.peg.342 | -
1-tetradec-7-enoyl-sn-glycerol 3-phosphate O-acyltransferase (n-C14:1) | 1-tetradec-7-enoyl-sn-glycerol 3-phosphate + cis-tetradec-7-enoyl-[acyl-carrier protein] (n-C14:1) -> acyl carrier protein + 1,2-ditetradec-7-enoyl-sn-glycerol 3-phosphate | cytosol | 2.3.1.51 | 537937.5.peg.1462 or 537937.5.peg.342 | -
CDP-diacylglycerol synthetase (n-C14:1) | CTP + H+ + 1,2-ditetradec-7-enoyl-sn-glycerol 3-phosphate -> CDP-1,2-ditetradec-7-enoylglycerol + Diphosphate | cytosol | 2.7.7.41 | 537937.5.peg.1557 | -
Phosphatidylglycerol synthase (n-C14:1) | CDP-1,2-ditetradec-7-enoylglycerol + Glycerol 3-phosphate -> CMP + H+ + Phosphatidylglycerophosphate (ditetradec-7-enoyl, n-C14:1) | cytosol | 2.7.8.5 | 537937.5.peg.1450 or 537937.5.peg.888 | -
1-hexadecanoyl-sn-glycerol 3-phosphate O-acyltransferase (n-C16:0) | 1-hexadecanoyl-sn-glycerol 3-phosphate + Palmitoyl-ACP (n-C16:0ACP) -> acyl carrier protein + 1,2-dihexadecanoyl-sn-glycerol 3-phosphate | cytosol | 2.3.1.51 | 537937.5.peg.1462 or 537937.5.peg.342 | -
1-hexadec-7-enoyl-sn-glycerol 3-phosphate O-acyltransferase (n-C16:1) | 1-hexadec-9-enoyl-sn-glycerol 3-phosphate + cis-hexadec-9-enoyl-[acyl-carrier protein] (n-C16:1) -> acyl carrier protein + 1,2-dihexadec-9-enoyl-sn-glycerol 3-phosphate | cytosol | 2.3.1.51 | 537937.5.peg.1462 or 537937.5.peg.342 | -
CDP-diacylglycerol synthetase (n-C16:1) | CTP + H+ + 1,2-dihexadec-9-enoyl-sn-glycerol 3-phosphate -> CDP-1,2-dihexadec-9-enoylglycerol + Diphosphate | cytosol | 2.7.7.41 | 537937.5.peg.1557 | -
Phosphatidylglycerol synthase (n-C16:1) | CDP-1,2-dihexadec-9-enoylglycerol + Glycerol 3-phosphate -> CMP + H+ + Phosphatidylglycerophosphate (dihexadec-9-enoyl, n-C16:1) | cytosol | 2.7.8.5 | 537937.5.peg.1450 or 537937.5.peg.888 | -
1-octadecanoyl-sn-glycerol 3-phosphate O-acyltransferase (n-C18:0) | 1-octadecanoyl-sn-glycerol 3-phosphate + Octadecanoyl-ACP (n-C18:0ACP) -> acyl carrier protein + 1,2-dioctadecanoyl-sn-glycerol 3-phosphate | cytosol | 2.3.1.51 | 537937.5.peg.1462 or 537937.5.peg.342 | -
1-octadec-7-enoyl-sn-glycerol 3-phosphate O-acyltransferase (n-C18:1) | 1-octadec-11-enoyl-sn-glycerol 3-phosphate + cis-octadec-11-enoyl-[acyl-carrier protein] (n-C18:1) -> acyl carrier protein + 1,2-dioctadec-11-enoyl-sn-glycerol 3-phosphate | cytosol | 2.3.1.51 | 537937.5.peg.1462 or 537937.5.peg.342 | -
CDP-diacylglycerol synthetase (n-C18:1) | CTP + H+ + 1,2-dioctadec-11-enoyl-sn-glycerol 3-phosphate -> CDP-1,2-dioctadec-11-enoylglycerol + Diphosphate | cytosol | 2.7.7.41 | 537937.5.peg.1557 | -
Phosphatidylglycerol synthase (n-C18:1) | CDP-1,2-dioctadec-11-enoylglycerol + Glycerol 3-phosphate -> CMP + H+ + Phosphatidylglycerophosphate (dioctadec-11-enoyl, n-C18:1) | cytosol | 2.7.8.5 | 537937.5.peg.1450 or 537937.5.peg.888 | -
Glycerophosphodiester Phosphodiesterase (Glycerophosphocholine) | sn-Glycero-3-phosphocholine + H2O -> Choline + Glycerol 3-phosphate + H+ | cytosol | 3.1.4.2, 3.1.4.46 | 537937.5.peg.1877 | -
Glycerol-3-Phosphate Dehydrogenase (NAD) | Glycerol 3-phosphate + NAD+ <-> Dihydroxyacetone phosphate + H+ + NADH | cytosol | 1.1.1.94 | 537937.5.peg.341 | -
glycerol-3-phosphate dehydrogenase (NADP) | Glycerol 3-phosphate + NADP+ -> Dihydroxyacetone phosphate + H+ + NADPH | cytosol | 1.1.1.94 | 537937.5.peg.341 | -
Lysophospholipase L1 (2-acylglycerophosphotidate, n-C12:0) | 1-acyl-sn-glycerol 3-phosphate(2-) + H2O -> laurate + Glycerol 3-phosphate + H+ | cytosol | 3.1.1.5 | 537937.5.peg.573 | -
Lysophospholipase L1 (2-acylglycerophosphotidate, n-C14:0) | 1-tetradecanoyl-sn-glycerol 3-phosphate + H2O -> Glycerol 3-phosphate + H+ + tetradecanoate (n-C14:0) | cytosol | 3.1.1.5 | 537937.5.peg.573 | -
Lysophospholipase L1 (2-acylglycerophosphotidate, n-C14:1) | 1-tetradec-7-enoyl-sn-glycerol 3-phosphate + H2O -> Glycerol 3-phosphate + H+ + tetradecenoate (n-C14:1) | cytosol | 3.1.1.5 | 537937.5.peg.573 | -
Lysophospholipase L1 (2-acylglycerophosphotidate, n-C16:0) | 1-hexadecanoyl-sn-glycerol 3-phosphate + H2O -> Glycerol 3-phosphate + H+ + Hexadecanoate (n-C16:0) | cytosol | 3.1.1.5 | 537937.5.peg.573 | -
Lysophospholipase L1 (2-acylglycerophosphotidate, n-C16:1) | 1-hexadec-9-enoyl-sn-glycerol 3-phosphate + H2O -> Glycerol 3-phosphate + H+ + Hexadecenoate (n-C16:1) | cytosol | 3.1.1.5 | 537937.5.peg.573 | -
Lysophospholipase L1 (2-acylglycerophosphotidate, n-C18:0) | 1-octadecanoyl-sn-glycerol 3-phosphate + H2O -> Glycerol 3-phosphate + H+ + octadecanoate (n-C18:0) | cytosol | 3.1.1.5 | 537937.5.peg.573 | -
Lysophospholipase L1 (2-acylglycerophosphotidate, n-C18:1) | 1-octadec-11-enoyl-sn-glycerol 3-phosphate + H2O -> Glycerol 3-phosphate + H+ + octadecenoate (n-C18:1) | cytosol | 3.1.1.5 | 537937.5.peg.573 | -
Lysophospholipase L1 (2-acylglycerophosphoethanolamine, n-C12:0) | 1-Acyl-sn-glycero-3-phosphoethanolamine (n-C12:0) + H2O -> laurate + sn-Glycero-3-phosphoethanolamine + H+ | cytosol | 3.1.1.5 | 537937.5.peg.573 | -
Glycerophosphodiester phosphodiesterase (Glycerophosphoethanolamine) | sn-Glycero-3-phosphoethanolamine + H2O -> Ethanolamine + Glycerol 3-phosphate + H+ | cytosol | 3.1.4.46 | 537937.5.peg.1877 | -
Lysophospholipase L1 (2-acylglycerophosphoethanolamine, n-C14:0) | 1-Acyl-sn-glycero-3-phosphoethanolamine (n-C14:0) + H2O -> sn-Glycero-3-phosphoethanolamine + H+ + tetradecanoate (n-C14:0) | cytosol | 3.1.1.5 | 537937.5.peg.573 | -
Lysophospholipase L1 (2-acylglycerophosphoethanolamine, n-C14:1) | 1-Acyl-sn-glycero-3-phosphoethanolamine (n-C14:1) + H2O -> sn-Glycero-3-phosphoethanolamine + H+ + tetradecenoate (n-C14:1) | cytosol | 3.1.1.5 | 537937.5.peg.573 | -
Lysophospholipase L1 (2-acylglycerophosphoethanolamine, n-C16:0) | 1-Acyl-sn-glycero-3-phosphoethanolamine (n-C16:0) + H2O -> sn-Glycero-3-phosphoethanolamine + H+ + Hexadecanoate (n-C16:0) | cytosol | 3.1.1.5 | 537937.5.peg.573 | -
Lysophospholipase L1 (2-acylglycerophosphoethanolamine, n-C16:1) | 1-Acyl-sn-glycero-3-phosphoethanolamine (n-C16:1) + H2O -> sn-Glycero-3-phosphoethanolamine + H+ + Hexadecenoate (n-C16:1) | cytosol | 3.1.1.5 | 537937.5.peg.573 | -
Lysophospholipase L1 (2-acylglycerophosphoethanolamine, n-C18:0) | 1-Acyl-sn-glycero-3-phosphoethanolamine (n-C18:0) + H2O -> sn-Glycero-3-phosphoethanolamine + H+ + octadecanoate (n-C18:0) | cytosol | 3.1.1.5 | 537937.5.peg.573 | -
Lysophospholipase L1 (2-acylglycerophosphoethanolamine, n-C18:1) | 1-Acyl-sn-glycero-3-phosphoethanolamine (n-C18:1) + H2O -> sn-Glycero-3-phosphoethanolamine + H+ + octadecenoate (n-C18:1) | cytosol | 3.1.1.5 | 537937.5.peg.573 | -
Lysophospholipase L1 (2-acylglycerophosphoglycerol, n-C12:0) | 1-Acyl-sn-glycero-3-phosphoglycerol (n-C12:0) + H2O -> laurate + Glycerophosphoglycerol + H+ | cytosol | 3.1.1.5 | 537937.5.peg.573 | -
Glycerophosphodiester phosphodiesterase (Glycerophosphoglycerol) | Glycerophosphoglycerol + H2O -> Glycerol 3-phosphate + Glycerol + H+ | cytosol | 3.1.4.46 | 537937.5.peg.1877 | -
Lysophospholipase L1 (2-acylglycerophosphoglycerol, n-C14:0) | 1-Acyl-sn-glycero-3-phosphoglycerol (n-C14:0) + H2O -> Glycerophosphoglycerol + H+ + tetradecanoate (n-C14:0) | cytosol | 3.1.1.5 | 537937.5.peg.573 | -
Lysophospholipase L1 (2-acylglycerophosphoglycerol, n-C14:1) | 1-Acyl-sn-glycero-3-phosphoglycerol (n-C14:1) + H2O -> Glycerophosphoglycerol + H+ + tetradecenoate (n-C14:1) | cytosol | 3.1.1.5 | 537937.5.peg.573 | -
Lysophospholipase L1 (2-acylglycerophosphoglycerol, n-C16:0) | 1-Acyl-sn-glycero-3-phosphoglycerol (n-C16:0) + H2O -> Glycerophosphoglycerol + H+ + Hexadecanoate (n-C16:0) | cytosol | 3.1.1.5 | 537937.5.peg.573 | -
Lysophospholipase L1 (2-acylglycerophosphoglycerol, n-C16:1) | 1-Acyl-sn-glycero-3-phosphoglycerol (n-C16:1) + H2O -> Glycerophosphoglycerol + H+ + Hexadecenoate (n-C16:1) | cytosol | 3.1.1.5 | 537937.5.peg.573 | -
Lysophospholipase L1 (2-acylglycerophosphoglycerol, n-C18:0) | 1-Acyl-sn-glycero-3-phosphoglycerol (n-C18:0) + H2O -> Glycerophosphoglycerol + H+ + octadecanoate (n-C18:0) | cytosol | 3.1.1.5 | 537937.5.peg.573 | -
Lysophospholipase L1 (2-acylglycerophosphoglycerol, n-C18:1) | 1-Acyl-sn-glycero-3-phosphoglycerol (n-C18:1) + H2O -> Glycerophosphoglycerol + H+ + octadecenoate (n-C18:1) | cytosol | 3.1.1.5 | 537937.5.peg.573 | -
Lysophospholipase L2 (2-acylglycerophosphotidate, n-C12:0) | 2-dodecanoyl-sn-glycerol 3-phosphate + H2O -> laurate + Glycerol 3-phosphate + 2 H+ | cytosol | 3.1.1.5 | 537937.5.peg.573 | -
Lysophospholipase L2 (2-acylglycerophosphotidate, n-C14:0) | 2-tetradecanoyl-sn-glycerol 3-phosphate + H2O -> Glycerol 3-phosphate + 2 H+ + tetradecanoate (n-C14:0) | cytosol | 3.1.1.5 | 537937.5.peg.573 | -
Lysophospholipase L2 (2-acylglycerophosphotidate, n-C14:1) | 2-tetradec-7-enoyl-sn-glycerol 3-phosphate + H2O -> Glycerol 3-phosphate + 2 H+ + tetradecenoate (n-C14:1) | cytosol | 3.1.1.5 | 537937.5.peg.573 | -
Lysophospholipase L2 (2-acylglycerophosphotidate, n-C16:0) | 2-hexadecanoyl-sn-glycerol 3-phosphate + H2O -> Glycerol 3-phosphate + 2 H+ + Hexadecanoate (n-C16:0) | cytosol | 3.1.1.5 | 537937.5.peg.573 | -
Lysophospholipase L2 (2-acylglycerophosphotidate, n-C16:1) | 2-hexadec-9-enoyl-sn-glycerol 3-phosphate + H2O -> Glycerol 3-phosphate + 2 H+ + Hexadecenoate (n-C16:1) | cytosol | 3.1.1.5 | 537937.5.peg.573 | -
Lysophospholipase L2 (2-acylglycerophosphotidate, n-C18:0) | 2-octadecanoyl-sn-glycerol 3-phosphate + H2O -> Glycerol 3-phosphate + 2 H+ + octadecanoate (n-C18:0) | cytosol | 3.1.1.5 | 537937.5.peg.573 | -
Lysophospholipase L2 (2-acylglycerophosphotidate, n-C18:1) | 2-octadec-11-enoyl-sn-glycerol 3-phosphate + H2O -> Glycerol 3-phosphate + 2 H+ + octadecenoate (n-C18:1) | cytosol | 3.1.1.5 | 537937.5.peg.573 | -
Lysophospholipase L2 (2-acylglycerophosphoethanolamine, n-C12:0) | 2-Acyl-sn-glycero-3-phosphoethanolamine (n-C12:0) + H2O -> laurate + sn-Glycero-3-phosphoethanolamine + H+ | cytosol | 3.1.1.5 | 537937.5.peg.573 | -
Lysophospholipase L2 (2-acylglycerophosphoethanolamine, n-C14:0) | 2-Acyl-sn-glycero-3-phosphoethanolamine (n-C14:0) + H2O -> sn-Glycero-3-phosphoethanolamine + H+ + tetradecanoate (n-C14:0) | cytosol | 3.1.1.5 | 537937.5.peg.573 | -
Lysophospholipase L2 (2-acylglycerophosphoethanolamine, n-C14:1) | 2-Acyl-sn-glycero-3-phosphoethanolamine (n-C14:1) + H2O -> sn-Glycero-3-phosphoethanolamine + H+ + tetradecenoate (n-C14:1) | cytosol | 3.1.1.5 | 537937.5.peg.573 | -
Lysophospholipase L2 (2-acylglycerophosphoethanolamine, n-C16:0) | 2-Acyl-sn-glycero-3-phosphoethanolamine (n-C16:0) + H2O -> sn-Glycero-3-phosphoethanolamine + H+ + Hexadecanoate (n-C16:0) | cytosol | 3.1.1.5 | 537937.5.peg.573 | -
Lysophospholipase L2 (2-acylglycerophosphoethanolamine, n-C16:1) | 2-Acyl-sn-glycero-3-phosphoethanolamine (n-C16:1) + H2O -> sn-Glycero-3-phosphoethanolamine + H+ + Hexadecenoate (n-C16:1) | cytosol | 3.1.1.5 | 537937.5.peg.573 | -
Lysophospholipase L2 (2-acylglycerophosphoethanolamine, n-C18:0) | 2-Acyl-sn-glycero-3-phosphoethanolamine (n-C18:0) + H2O -> sn-Glycero-3-phosphoethanolamine + H+ + octadecanoate (n-C18:0) | cytosol | 3.1.1.5 | 537937.5.peg.573 | -
Lysophospholipase L2 (2-acylglycerophosphoethanolamine, n-C18:1) | 2-Acyl-sn-glycero-3-phosphoethanolamine (n-C18:1) + H2O -> sn-Glycero-3-phosphoethanolamine + H+ + octadecenoate (n-C18:1) | cytosol | 3.1.1.5 | 537937.5.peg.573 | -
Lysophospholipase L2 (2-acylglycerophosphoglycerol, n-C12:0) | 2-Acyl-sn-glycero-3-phosphoglycerol (n-C12:0) + H2O -> laurate + Glycerophosphoglycerol + H+ | cytosol | 3.1.1.5 | 537937.5.peg.573 | -
Lysophospholipase L2 (2-acylglycerophosphoglycerol, n-C14:0) | 2-Acyl-sn-glycero-3-phosphoglycerol (n-C14:0) + H2O -> Glycerophosphoglycerol + H+ + tetradecanoate (n-C14:0) | cytosol | 3.1.1.5 | 537937.5.peg.573 | -
Lysophospholipase L2 (2-acylglycerophosphoglycerol, n-C14:1) | 2-Acyl-sn-glycero-3-phosphoglycerol (n-C14:1) + H2O -> Glycerophosphoglycerol + H+ + tetradecenoate (n-C14:1) | cytosol | 3.1.1.5 | 537937.5.peg.573 | -
Lysophospholipase L2 (2-acylglycerophosphoglycerol, n-C16:0) | 2-Acyl-sn-glycero-3-phosphoglycerol (n-C16:0) + H2O -> Glycerophosphoglycerol + H+ + Hexadecanoate (n-C16:0) | cytosol | 3.1.1.5 | 537937.5.peg.573 | -
Lysophospholipase L2 (2-acylglycerophosphoglycerol, n-C16:1) | 2-Acyl-sn-glycero-3-phosphoglycerol (n-C16:1) + H2O -> Glycerophosphoglycerol + H+ + Hexadecenoate (n-C16:1) | cytosol | 3.1.1.5 | 537937.5.peg.573 | -
Lysophospholipase L2 (2-acylglycerophosphoglycerol, n-C18:0) | 2-Acyl-sn-glycero-3-phosphoglycerol (n-C18:0) + H2O -> Glycerophosphoglycerol + H+ + octadecanoate (n-C18:0) | cytosol | 3.1.1.5 | 537937.5.peg.573 | -
Lysophospholipase L2 (2-acylglycerophosphoglycerol, n-C18:1) | 2-Acyl-sn-glycero-3-phosphoglycerol (n-C18:1) + H2O -> Glycerophosphoglycerol + H+ + octadecenoate (n-C18:1) | cytosol | 3.1.1.5 | 537937.5.peg.573 | -

Subsystem: Glycerophospholipid metabolism